Purine metabolism - Streptococcus suis BM407 (serotype 2)
KEGG pathway ssb00230
Organism: Streptococcus suis BM407 (serotype 2) (Prokaryotes > Bacteria > Bacilli > Streptococcus)
The steps and any description are KEGG's general ones. This genome's genes are matched to them by orthology.
Only part of this genome's gene assignments is listed here.
Class: Metabolism > Nucleotide metabolism

## De novo purine biosynthesis, PRPP + glutamine => IMP (module M00048, complete in this genome)
(1) 5-Phospho-alpha-D-ribose 1-diphosphate + L-Glutamine => 5-Phosphoribosylamine. 5-Phosphoribosylamine + Diphosphate + L-Glutamate <=> L-Glutamine + 5-Phospho-alpha-D-ribose 1-diphosphate + H2O (R01072, EC 2.4.2.14). Catalysed by amidophosphoribosyltransferase: purF (SSUBM407_0027).
(2) 5-Phosphoribosylamine => 5'-Phosphoribosylglycinamide. ATP + 5-Phosphoribosylamine + Glycine <=> ADP + Orthophosphate + 5'-Phosphoribosylglycinamide (R04144, EC 6.3.4.13). Catalysed by phosphoribosylamine---glycine ligase: purD (SSUBM407_0031).
(3) 5'-Phosphoribosylglycinamide => 5'-Phosphoribosyl-N-formylglycinamide. 10-Formyltetrahydrofolate + 5'-Phosphoribosylglycinamide <=> Tetrahydrofolate + 5'-Phosphoribosyl-N-formylglycinamide (R04325, EC 2.1.2.2). Catalysed by phosphoribosylglycinamide formyltransferase 1: purN (SSUBM407_0029).
(4) 5'-Phosphoribosyl-N-formylglycinamide => 2-(Formamido)-N1-(5'-phosphoribosyl)acetamidine. ATP + 5'-Phosphoribosyl-N-formylglycinamide + L-Glutamine + H2O <=> ADP + Orthophosphate + 2-(Formamido)-N1-(5'-phosphoribosyl)acetamidine + L-Glutamate (R04463, EC 6.3.5.3). Catalysed by phosphoribosylformylglycinamidine synthase: SSUBM407_0026.
(5) 2-(Formamido)-N1-(5'-phosphoribosyl)acetamidine => Aminoimidazole ribotide. ATP + 2-(Formamido)-N1-(5'-phosphoribosyl)acetamidine <=> ADP + Orthophosphate + Aminoimidazole ribotide (R04208, EC 6.3.3.1). Catalysed by phosphoribosylformylglycinamidine cyclo-ligase: purM (SSUBM407_0028).
(6) Aminoimidazole ribotide => 5-Carboxyamino-1-(5-phospho-D-ribosyl)imidazole. ATP + Aminoimidazole ribotide + HCO3- <=> ADP + Orthophosphate + 5-Carboxyamino-1-(5-phospho-D-ribosyl)imidazole (R07404, EC 6.3.4.18). Catalysed by 5-(carboxyamino)imidazole ribonucleotide synthase: purK (SSUBM407_0033).
(7) 5-Carboxyamino-1-(5-phospho-D-ribosyl)imidazole <=> 1-(5-Phospho-D-ribosyl)-5-amino-4-imidazolecarboxylate (R07405, EC 5.4.99.18). Catalysed by 5-(carboxyamino)imidazole ribonucleotide mutase: purE (SSUBM407_0032).
(8) 1-(5-Phospho-D-ribosyl)-5-amino-4-imidazolecarboxylate <=> 1-(5'-Phosphoribosyl)-5-amino-4-(N-succinocarboxamide)-imidazole. ATP + 1-(5-Phospho-D-ribosyl)-5-amino-4-imidazolecarboxylate + L-Aspartate <=> ADP + Orthophosphate + 1-(5'-Phosphoribosyl)-5-amino-4-(N-succinocarboxamide)-imidazole (R04591, EC 6.3.2.6). Catalysed by phosphoribosylaminoimidazole-succinocarboxamide synthase: purC (SSUBM407_0025).
(9) 1-(5'-Phosphoribosyl)-5-amino-4-(N-succinocarboxamide)-imidazole <=> 1-(5'-Phosphoribosyl)-5-amino-4-imidazolecarboxamide. 1-(5'-Phosphoribosyl)-5-amino-4-(N-succinocarboxamide)-imidazole <=> Fumarate + 1-(5'-Phosphoribosyl)-5-amino-4-imidazolecarboxamide (R04559, EC 4.3.2.2). Catalysed by adenylosuccinate lyase: purB (SSUBM407_0036).
(10) 1-(5'-Phosphoribosyl)-5-amino-4-imidazolecarboxamide => 1-(5'-Phosphoribosyl)-5-formamido-4-imidazolecarboxamide. 10-Formyltetrahydrofolate + 1-(5'-Phosphoribosyl)-5-amino-4-imidazolecarboxamide <=> Tetrahydrofolate + 1-(5'-Phosphoribosyl)-5-formamido-4-imidazolecarboxamide (R04560, EC 2.1.2.3). Catalysed by phosphoribosylaminoimidazolecarboxamide formyltransferase / IMP cyclohydrolase: purH (SSUBM407_0030).
(11) 1-(5'-Phosphoribosyl)-5-formamido-4-imidazolecarboxamide <=> IMP. IMP + H2O <=> 1-(5'-Phosphoribosyl)-5-formamido-4-imidazolecarboxamide (R01127, EC 3.5.4.10). Catalysed by phosphoribosylaminoimidazolecarboxamide formyltransferase / IMP cyclohydrolase: purH.

## Guanine ribonucleotide biosynthesis, IMP => GDP,GTP (module M00050, complete in this genome)
(1) IMP => Xanthosine 5'-phosphate. IMP + NAD+ + H2O <=> Xanthosine 5'-phosphate + NADH + H+ (R01130, EC 1.1.1.205). Catalysed by IMP dehydrogenase: guaB (SSUBM407_2025).
(2) Xanthosine 5'-phosphate => GMP. ATP + Xanthosine 5'-phosphate + Ammonia <=> AMP + Diphosphate + GMP (R01230, EC 6.3.5.2). Catalysed by GMP synthase (glutamine-hydrolysing): guaA (SSUBM407_1031). Alternatively: ATP + Xanthosine 5'-phosphate + L-Glutamine + H2O <=> AMP + Diphosphate + GMP + L-Glutamate (R01231, EC 6.3.5.2). Catalysed by GMP synthase (glutamine-hydrolysing): guaA.
(3) GMP <=> GDP. ATP + GMP <=> ADP + GDP (R00332, EC 2.7.4.8). Catalysed by guanylate kinase: gmk (SSUBM407_0367).
(4) GDP <=> GTP. ATP + GDP <=> ADP + GTP (R00330, EC 2.7.4.6). Catalysed by nucleoside-diphosphate kinase: ndk (SSUBM407_1052).

## Adenine ribonucleotide biosynthesis, IMP => ADP,ATP (module M00049, complete in this genome)
(1) IMP => N6-(1,2-Dicarboxyethyl)-AMP. GTP + IMP + L-Aspartate <=> GDP + Orthophosphate + N6-(1,2-Dicarboxyethyl)-AMP (R01135, EC 6.3.4.4). Catalysed by adenylosuccinate synthase: purA (SSUBM407_1828).
(2) N6-(1,2-Dicarboxyethyl)-AMP => AMP. N6-(1,2-Dicarboxyethyl)-AMP <=> Fumarate + AMP (R01083, EC 4.3.2.2). Catalysed by adenylosuccinate lyase: purB.
(3) AMP <=> ADP. ATP + AMP <=> 2 ADP (R00127, EC 2.7.4.3). Catalysed by adenylate kinase: adk (SSUBM407_0090).
(4) ADP <=> ATP. ATP + NDP <=> ADP + Nucleoside triphosphate (R00331, EC 2.7.4.6). Catalysed by nucleoside-diphosphate kinase: ndk.

## Deoxyribonucleotide biosynthesis, ADP/GDP/CDP/UDP => dATP/dGTP/dCTP/dUTP (module M00053, complete in this genome)
(1) ADP => dADP. dADP + Thioredoxin disulfide + H2O <=> Thioredoxin + ADP (R02017, EC 1.17.4.1). Catalysed by ribonucleoside-diphosphate reductase alpha chain: SSUBM407_0742; ribonucleoside-diphosphate reductase beta chain: SSUBM407_0740.
(2) dADP <=> dATP. ATP + dADP <=> ADP + dATP (R01137, EC 2.7.4.6). Catalysed by nucleoside-diphosphate kinase: ndk.
(3) New starting compound: GDP => dGDP. dGDP + Thioredoxin disulfide + H2O <=> GDP + Thioredoxin (R02019, EC 1.17.4.1). Catalysed by ribonucleoside-diphosphate reductase alpha chain: SSUBM407_0742; ribonucleoside-diphosphate reductase beta chain: SSUBM407_0740.
(4) dGDP <=> dGTP. ATP + dGDP <=> ADP + dGTP (R01857, EC 2.7.4.6). Catalysed by nucleoside-diphosphate kinase: ndk.
(5) New starting compound: CDP => dCDP. dCDP + Thioredoxin disulfide + H2O <=> Thioredoxin + CDP (R02024, EC 1.17.4.1). Catalysed by ribonucleoside-diphosphate reductase alpha chain: SSUBM407_0742; ribonucleoside-diphosphate reductase beta chain: SSUBM407_0740.
(6) dCDP => dCTP. ATP + dCDP <=> ADP + dCTP (R02326, EC 2.7.4.6). Catalysed by nucleoside-diphosphate kinase: ndk.
(7) New starting compound: UDP => dUDP. dUDP + Thioredoxin disulfide + H2O <=> Thioredoxin + UDP (R02018, EC 1.17.4.1). Catalysed by ribonucleoside-diphosphate reductase alpha chain: SSUBM407_0742; ribonucleoside-diphosphate reductase beta chain: SSUBM407_0740.
(8) dUDP => dUTP. ATP + dUDP <=> ADP + dUTP (R02331, EC 2.7.4.6). Catalysed by nucleoside-diphosphate kinase: ndk.

## Adenine ribonucleotide degradation, AMP => Urate (module M00958, partly present)
(1) AMP => IMP. Reaction R00181.
(2) IMP => Inosine. IMP + H2O <=> Inosine + Orthophosphate (R01126, EC 3.1.3.5). Catalysed by 5'-nucleotidase: SSUBM407_1432; 2',3'-cyclic-nucleotide 2'-phosphodiesterase / 3'-nucleotidase / 5'-nucleotidase: sntC (SSUBM407_0918); 5'-nucleotidase / UDP-sugar diphosphatase: SSUBM407_1966.
(3) From the substrate of step 1: AMP => Adenosine. AMP + H2O <=> Adenosine + Orthophosphate (R00183, EC 3.1.3.5). Catalysed by 5'-nucleotidase: SSUBM407_1432; 2',3'-cyclic-nucleotide 2'-phosphodiesterase / 3'-nucleotidase / 5'-nucleotidase: sntC; 5'-nucleotidase / UDP-sugar diphosphatase: SSUBM407_1966.
(4) Adenosine => Inosine. Adenosine + H2O <=> Inosine + Ammonia (R01560, EC 3.5.4.4). Catalysed by adenosine deaminase: SSUBM407_1325.
(5) Inosine <=> Hypoxanthine. Inosine + Orthophosphate <=> Hypoxanthine + alpha-D-Ribose 1-phosphate (R01863, EC 2.4.2.1). Catalysed by purine-nucleoside phosphorylase: punA (SSUBM407_1344); purine-nucleoside phosphorylase: deoD (SSUBM407_1343).
(6) Hypoxanthine => Xanthine. Reaction R01768 or R01769.
(7) Xanthine => Urate. Reaction R02103 or R02107.

## Guanine ribonucleotide degradation, GMP => Urate (module M00959, partly present)
(1) GMP => Guanosine. GMP + H2O <=> Guanosine + Orthophosphate (R01227, EC 3.1.3.5). Catalysed by 5'-nucleotidase: SSUBM407_1432; 2',3'-cyclic-nucleotide 2'-phosphodiesterase / 3'-nucleotidase / 5'-nucleotidase: sntC; 5'-nucleotidase / UDP-sugar diphosphatase: SSUBM407_1966.
(2) Guanosine <=> Guanine. Guanosine + Orthophosphate <=> Guanine + alpha-D-Ribose 1-phosphate (R02147, EC 2.4.2.1). Catalysed by purine-nucleoside phosphorylase: punA; purine-nucleoside phosphorylase: deoD.
(3) Guanine => Xanthine. Reaction R01676.
(4) Xanthine => Urate. Reaction R02103 or R02107.

## Further reactions
- D-Ribose 5-phosphate => 5-Phospho-alpha-D-ribose 1-diphosphate. ATP + D-Ribose 5-phosphate <=> AMP + 5-Phospho-alpha-D-ribose 1-diphosphate (R01049, EC 2.7.6.1). Catalysed by ribose-phosphate pyrophosphokinase: prsA1 (SSUBM407_0020), prsA2 (SSUBM407_0863).
- 1-(5'-Phosphoribosyl)-5-amino-4-imidazolecarboxamide <=> 5-Amino-4-imidazolecarboxyamide. 1-(5'-Phosphoribosyl)-5-amino-4-imidazolecarboxamide + Diphosphate <=> 5-Amino-4-imidazolecarboxyamide + 5-Phospho-alpha-D-ribose 1-diphosphate (R04378, EC 2.4.2.7). Catalysed by adenine phosphoribosyltransferase: apt (SSUBM407_0650).
- Hypoxanthine => IMP. IMP + Diphosphate <=> Hypoxanthine + 5-Phospho-alpha-D-ribose 1-diphosphate (R01132, EC 2.4.2.8). Catalysed by hypoxanthine phosphoribosyltransferase: hpt (SSUBM407_0014).
- Adenine <=> Deoxyadenosine. Deoxyadenosine + Orthophosphate <=> Adenine + 2-Deoxy-D-ribose 1-phosphate (R02557, EC 2.4.2.1). Catalysed by purine-nucleoside phosphorylase: punA; purine-nucleoside phosphorylase: deoD.
- dAMP <=> dADP. ATP + dAMP <=> ADP + dADP (R01547, EC 2.7.4.3). Catalysed by adenylate kinase: adk.
- dAMP <=> Deoxyadenosine. dAMP + H2O <=> Deoxyadenosine + Orthophosphate (R02088, EC 3.1.3.5). Catalysed by 5'-nucleotidase: SSUBM407_1432; 2',3'-cyclic-nucleotide 2'-phosphodiesterase / 3'-nucleotidase / 5'-nucleotidase: sntC; 5'-nucleotidase / UDP-sugar diphosphatase: SSUBM407_1966.
- Deoxyadenosine => Deoxyinosine. Deoxyadenosine + H2O <=> Deoxyinosine + Ammonia (R02556, EC 3.5.4.4). Catalysed by adenosine deaminase: SSUBM407_1325.
- Deoxyinosine <=> Hypoxanthine. Deoxyinosine + Orthophosphate <=> Hypoxanthine + 2-Deoxy-D-ribose 1-phosphate (R02748, EC 2.4.2.1). Catalysed by purine-nucleoside phosphorylase: punA; purine-nucleoside phosphorylase: deoD.
- AMP <=> Adenine. AMP + Diphosphate <=> Adenine + 5-Phospho-alpha-D-ribose 1-diphosphate (R00190, EC 2.4.2.7). Catalysed by adenine phosphoribosyltransferase: apt.
- Adenosine <=> Adenine. Adenosine + Orthophosphate <=> Adenine + alpha-D-Ribose 1-phosphate (R01561, EC 2.4.2.1). Catalysed by purine-nucleoside phosphorylase: punA; purine-nucleoside phosphorylase: deoD.
- Xanthine => Xanthosine 5'-phosphate. Xanthosine 5'-phosphate + Diphosphate <=> Xanthine + 5-Phospho-alpha-D-ribose 1-diphosphate (R02142, EC 2.4.2.8). Catalysed by hypoxanthine phosphoribosyltransferase: hpt.
- Xanthosine 5'-phosphate => Xanthosine. Xanthosine 5'-phosphate + H2O <=> Xanthosine + Orthophosphate (R02719, EC 3.1.3.5). Catalysed by 5'-nucleotidase: SSUBM407_1432; 2',3'-cyclic-nucleotide 2'-phosphodiesterase / 3'-nucleotidase / 5'-nucleotidase: sntC; 5'-nucleotidase / UDP-sugar diphosphatase: SSUBM407_1966.
- Xanthosine <=> Xanthine. Xanthosine + Orthophosphate <=> Xanthine + alpha-D-Ribose 1-phosphate (R02297, EC 2.4.2.1). Catalysed by purine-nucleoside phosphorylase: punA; purine-nucleoside phosphorylase: deoD.
- Carbamoyl phosphate => HCO3- + Ammonia. ATP + Ammonia + HCO3- <=> ADP + Carbamoyl phosphate + H2O (R00150, EC 2.7.2.2). Catalysed by carbamate kinase: arcC (SSUBM407_1239).
- ATP => dATP. ATP + Formate <=> dATP + CO2 + H2O (R11634, EC 1.1.98.6). Catalysed by ribonucleoside-triphosphate reductase (formate): nrdD (SSUBM407_1968).
- GMP => IMP. IMP + Ammonia + NADP+ <=> GMP + NADPH + H+ (R01134, EC 1.7.1.7). Catalysed by GMP reductase: SSUBM407_1074.
- Guanine => GMP. GMP + Diphosphate <=> Guanine + 5-Phospho-alpha-D-ribose 1-diphosphate (R01229, EC 2.4.2.8). Catalysed by hypoxanthine phosphoribosyltransferase: hpt.
- dGTP => dGMP. dGTP + H2O <=> dGMP + Diphosphate (R01855, EC 3.6.1.-). Catalysed by XTP/dITP diphosphohydrolase: SSUBM407_1590.
- dGMP <=> Deoxyguanosine. dGMP + H2O <=> Deoxyguanosine + Orthophosphate (R01968, EC 3.1.3.5). Catalysed by 5'-nucleotidase: SSUBM407_1432; 2',3'-cyclic-nucleotide 2'-phosphodiesterase / 3'-nucleotidase / 5'-nucleotidase: sntC; 5'-nucleotidase / UDP-sugar diphosphatase: SSUBM407_1966.
- dGMP <=> dGDP. ATP + dGMP <=> ADP + dGDP (R02090, EC 2.7.4.8). Catalysed by guanylate kinase: gmk.
- N6-Succino-2-amino-2'-deoxyadenylate => dZMP. N6-Succino-2-amino-2'-deoxyadenylate <=> dZMP + Fumarate (R12851, EC 4.3.2.2). Catalysed by adenylosuccinate lyase: purB.
- dZMP => dZDP. dZMP + ATP <=> dZDP + ADP (R12852, EC 2.7.4.8). Catalysed by guanylate kinase: gmk.
- dZDP => dZTP. dZDP + ATP <=> dZTP + ADP (R12853, EC 2.7.4.6). Catalysed by nucleoside-diphosphate kinase: ndk.
- Deoxyguanosine <=> Guanine. Deoxyguanosine + Orthophosphate <=> Guanine + 2-Deoxy-D-ribose 1-phosphate (R01969, EC 2.4.2.1). Catalysed by purine-nucleoside phosphorylase: punA; purine-nucleoside phosphorylase: deoD.
- dGTP => Deoxyguanosine. dGTP + H2O <=> Deoxyguanosine + Triphosphate (R01856, EC 3.1.5.1). Catalysed by dGTPase: SSUBM407_0317.
- GTP => Guanosine 3'-diphosphate 5'-triphosphate. ATP + GTP <=> AMP + Guanosine 3'-diphosphate 5'-triphosphate (R00429, EC 2.7.6.5). Catalysed by GTP diphosphokinase / guanosine-3',5'-bis(diphosphate) 3'-diphosphatase: relA (SSUBM407_1948); GTP pyrophosphokinase: SSUBM407_0865.
- Guanosine 3',5'-bis(diphosphate) <=> GDP. Guanosine 3',5'-bis(diphosphate) + H2O <=> GDP + Diphosphate (R00336, EC 3.1.7.2). Catalysed by GTP diphosphokinase / guanosine-3',5'-bis(diphosphate) 3'-diphosphatase: relA.
- GTP => dGTP. GTP + Formate <=> dGTP + CO2 + H2O (R11633, EC 1.1.98.6). Catalysed by ribonucleoside-triphosphate reductase (formate): nrdD.
- IDP <=> ITP. ATP + IDP <=> ADP + ITP (R00722, EC 2.7.4.6). Catalysed by nucleoside-diphosphate kinase: ndk.
- ITP => IMP. ITP + H2O <=> IMP + Diphosphate (R00720, EC 3.6.1.66). Catalysed by XTP/dITP diphosphohydrolase: SSUBM407_1590.
- ADP-ribose => D-Ribose 5-phosphate. ADP-ribose + H2O <=> AMP + D-Ribose 5-phosphate (R01054, EC 3.6.1.13, 3.6.1.-). Catalysed by ADP-ribose diphosphatase: SSUBM407_1473.
- alpha-D-Ribose 1-phosphate <=> D-Ribose 5-phosphate (R01057, EC 5.4.2.2, 5.4.2.7). Catalysed by phosphoglucomutase: pgmA (SSUBM407_1186); phosphopentomutase: deoB (SSUBM407_1346).
- XTP => Xanthosine 5'-phosphate. XTP + H2O <=> Xanthosine 5'-phosphate + Diphosphate (R02720, EC 3.6.1.66). Catalysed by XTP/dITP diphosphohydrolase: SSUBM407_1590.
- dIDP <=> dITP. ATP + dIDP <=> ADP + dITP (R03530, EC 2.7.4.6). Catalysed by nucleoside-diphosphate kinase: ndk.
- dITP => 2'-Deoxyinosine 5'-phosphate. dITP + H2O <=> 2'-Deoxyinosine 5'-phosphate + Diphosphate (R03531, EC 3.6.1.66). Catalysed by XTP/dITP diphosphohydrolase: SSUBM407_1590.
- 2',3'-Cyclic AMP => 3'-AMP. 2',3'-Cyclic AMP + H2O <=> 3'-AMP (R03537, EC 3.1.4.16). Catalysed by 2',3'-cyclic-nucleotide 2'-phosphodiesterase / 3'-nucleotidase: SSUBM407_1949; 2',3'-cyclic-nucleotide 2'-phosphodiesterase / 3'-nucleotidase / 5'-nucleotidase: sntC.
- 3'-AMP => Adenosine. 3'-AMP + H2O <=> Adenosine + Orthophosphate (R01562, EC 3.1.3.6). Catalysed by 2',3'-cyclic-nucleotide 2'-phosphodiesterase / 3'-nucleotidase: SSUBM407_1949; 2',3'-cyclic-nucleotide 2'-phosphodiesterase / 3'-nucleotidase / 5'-nucleotidase: sntC.
- 2',3'-Cyclic GMP => Guanosine 3'-phosphate. 2',3'-Cyclic GMP + H2O <=> Guanosine 3'-phosphate (R05135, EC 3.1.4.16). Catalysed by 2',3'-cyclic-nucleotide 2'-phosphodiesterase / 3'-nucleotidase: SSUBM407_1949; 2',3'-cyclic-nucleotide 2'-phosphodiesterase / 3'-nucleotidase / 5'-nucleotidase: sntC.
- Guanosine 3'-phosphate => Guanosine. Guanosine 3'-phosphate + H2O <=> Guanosine + Orthophosphate (R02148, EC 3.1.3.6). Catalysed by 2',3'-cyclic-nucleotide 2'-phosphodiesterase / 3'-nucleotidase: SSUBM407_1949; 2',3'-cyclic-nucleotide 2'-phosphodiesterase / 3'-nucleotidase / 5'-nucleotidase: sntC.

## Modules complete in this genome
- De novo purine biosynthesis, PRPP + glutamine => IMP (M00048)
- Adenine ribonucleotide biosynthesis, IMP => ADP,ATP (M00049)
- Guanine ribonucleotide biosynthesis, IMP => GDP,GTP (M00050)
- Deoxyribonucleotide biosynthesis, ADP/GDP/CDP/UDP => dATP/dGTP/dCTP/dUTP (M00053)
- PRPP biosynthesis, ribose-5P => PRPP (M00005)
